Organism: Saccharomyces cerevisiae S288C
Source: YMDB

Reactions of these enzymes among the pathway's metabolites:
1. PA(15:1(9Z)/15:1(11Z)) + Hydrogen Ion + Cytidine triphosphate => Pyrophosphate + CDP-DG(15:1(9Z)/15:1(11Z)); enzyme: Phosphatidate cytidylyltransferase (CDS1), Phosphatidate cytidylyltransferase, mitochondrial (TAM41)
2. CDP-DG(15:1(9Z)/15:1(11Z)) + Glycerol 3-phosphate => PGP(15:1(9Z)/15:1(11Z)) + Hydrogen Ion + Cytidine monophosphate; enzyme: CDP-diacylglycerol--glycerol-3-phosphate 3-phosphatidyltransferase (PGS1)
3. PGP(15:1(9Z)/15:1(11Z)) + Water => Phosphate + PG(15:1(9Z)/15:1(11Z)); enzyme: Phosphatidylglycerophosphatase GEP4, mitochondrial (GEP4)
4. PG(15:1(9Z)/15:1(11Z)) + CDP-DG(18:1(9Z)/22:0) => Cytidine monophosphate + Hydrogen Ion + CL(15:1(9Z)/15:1(11Z)/18:1(9Z)/22:0); enzyme: Cardiolipin synthase (CRD1)
5. CL(15:1(9Z)/15:1(11Z)/18:1(9Z)/22:0) => 1-MLCL(0:0/16:0/16:0/16:0); enzyme: Cld1p (N1P9W4)
6. 2-MLCL(16:0/16:0/16:0/0:0) => CL(15:1(9Z)/15:1(11Z)/18:1(9Z)/22:0); enzyme: Taz1p (N1NWI7)

Proteins:
Probable 1-acyl-sn-glycerol-3-phosphate acyltransferase (SLC1, YDL052C, P33333); Glycerol-3-phosphate O-acyltransferase 1 (GPT1, YBL011W, P32784); Glycerol-3-phosphate O-acyltransferase 2 (GPT2, YKR067W, P36148); Lysophospholipid acyltransferase (ALE1, YOR175C, Q08548); CDP-diacylglycerol--glycerol-3-phosphate 3-phosphatidyltransferase (PGS1, YCL004W, P25578); Phosphatidate cytidylyltransferase (CDS1, YBR029C, P38221); Cardiolipin synthase (CRD1, YDL142C, Q07560); Lipase 5 (TGL5, YOR081C, Q12043); Lipase 4 (TGL4, YKR089C, P36165); Phosphatidylglycerophosphatase GEP4, mitochondrial (GEP4, YHR100C, P38812); Taz1p (N1NWI7); Cld1p (N1P9W4); Mitochondrial distribution and morphology protein 35 (MDM35, YKL053C-A, O60200); Mitochondrial distribution and morphology protein 10 (MDM10, YAL010C, P18409); Maintenance of mitochondrial morphology protein 1 (MMM1, YLL006W, P41800); Mitochondrial distribution and morphology protein 34 (MDM34, YGL219C, P53083); Phosphatidate cytidylyltransferase, mitochondrial (TAM41, YGR046W, P53230); Protein UPS1, mitochondrial (UPS1, YLR193C, Q05776); Lysophosphatidic acid:oleoyl-CoA acyltransferase 1 (LOA1, YPR139C, Q06508); Mitochondrial distribution and morphology protein 12 (MDM12, YOL009C, Q92328)

Metabolites:
Coenzyme A; Glycerol 3-phosphate; Pyrophosphate; LPA(16:0/0:0); Cytidine triphosphate; Palmityl-CoA; Dihydroxyacetone phosphate; Cytidine monophosphate; NADPH; NADP; hexadec-2-enoyl-CoA; palmitoyl-CoA; hydron; water; phosphate; PA(16:0/16:1(9Z)); CL(15:1(9Z)/15:1(11Z)/18:1(9Z)/22:0); 1-MLCL(0:0/16:0/16:0/16:0); 2-MLCL(16:0/16:0/16:0/0:0); CDP-DG(15:1(9Z)/15:1(11Z)); CDP-DG(18:1(9Z)/22:0); PA(15:1(9Z)/15:1(11Z)); PGP(15:1(9Z)/15:1(11Z)); PG(15:1(9Z)/15:1(11Z)); Glycerone phosphate

Pathway: Cardiolipin Biosynthesis CL(15:1(9Z)/15:1(11Z)/18:1(9Z)/22:0) (PW012192)